Model Exported from COBRA Toolbox (Ampholyt/ppa-yli-comparison): Dicarboxylic acid biosynthesis (C16DCA)
Organism: Yarrowia lipolytica CLIB122
3 reactions and 7 genes.

- H + Nicotinamide adenine dinucleotide phosphate reduced + O2 + Hexadecanoate n C160 → H2O + NADP+ + omega-hydroxy-hexadecanoate in the cytoplasm. Hexadecanoate hydroxylase, encoded by COBRAProtein511 [YALI0F01320g] and COBRAProtein251 [YALI0D04422g].
- O2 + omega-hydroxy-hexadecanoate → Hydrogen_peroxide + omega-oxo-hexadecanoate in the cytoplasm. Fatty alcohol oxidase (hexadecanoate), encoded by COBRAProtein104 [YALI0B14014g].
- H2O + NAD+ + omega-oxo-hexadecanoate → H + Nicotinamide adenine dinucleotide reduced + Hexadecanedioate in the cytoplasm. Aldehyde dehydrogenase (hydroxy-hexadecanoate), encoded by COBRAProtein57 [YALI0B01298g] and COBRAProtein411 [YALI0E15400g] and COBRAProtein41 [YALI0A17875g] and COBRAProtein609 [YALI0F23793g].